akk_GCF_018847015.1 (Zhangjyfree/fast-mic-manuscript): PWY-8017-2
Organism: an organism or community that the file does not name
16 reactions and 4 genes.

1. L-Aspartate:2-oxoglutarate aminotransferase, EC 2.6.1.1, 2.6.1.57, 2.6.1.27
   2-Oxoglutarate + L-Aspartate <-> Oxaloacetate + L-Glutamate  (cytosol)
   Genes: NZ_CP072018_1_154 or NZ_CP072018_1_2164 or NZ_CP072018_1_2509

2. L-Tryptophan:2-oxoglutarate aminotransferase, EC 2.6.1.1, 2.6.1.57, 2.6.1.27
   2-Oxoglutarate + L-Tryptophan <-> L-Glutamate + Indolepyruvate  (cytosol)
   Genes: NZ_CP072018_1_154 or NZ_CP072018_1_2164 or NZ_CP072018_1_2509

3. L-Phenylalanine:2-oxoglutarate aminotransferase, EC 2.6.1.1, 2.6.1.57, 2.6.1.27
   2-Oxoglutarate + L-Phenylalanine <-> L-Glutamate + Phenylpyruvate  (cytosol)
   Genes: NZ_CP072018_1_154 or NZ_CP072018_1_2164 or NZ_CP072018_1_2509

4. L-Tyrosine:2-oxoglutarate aminotransferase, EC 2.6.1.1, 2.6.1.57, 2.6.1.27
   2-Oxoglutarate + L-Tyrosine <-> L-Glutamate + p-hydroxyphenylpyruvate  (cytosol)
   Genes: NZ_CP072018_1_154 or NZ_CP072018_1_2164 or NZ_CP072018_1_2509

5. L-Cysteine:2-oxoglutarate aminotransferase, EC 2.6.1.1, 2.6.1.57, 2.6.1.27
   2-Oxoglutarate + L-Cysteine <-> L-Glutamate + Mercaptopyruvate  (cytosol)
   Genes: NZ_CP072018_1_154 or NZ_CP072018_1_2164 or NZ_CP072018_1_2509

6. L-Cysteate:2-oxoglutarate aminotransferase, EC 2.6.1.1, 2.6.1.57, 2.6.1.27
   2-Oxoglutarate + L-Cysteate <-> L-Glutamate + 3-Sulfopyruvate  (cytosol)
   Genes: NZ_CP072018_1_154 or NZ_CP072018_1_2164 or NZ_CP072018_1_2509

7. 3-Sulfino-L-alanine:2-oxoglutarate aminotransferase, EC 2.6.1.1, 2.6.1.57, 2.6.1.27
   2-Oxoglutarate + 3-Sulfinoalanine <-> L-Glutamate + 3-Sulfinopyruvate  (cytosol)
   Genes: NZ_CP072018_1_154 or NZ_CP072018_1_2164 or NZ_CP072018_1_2509

8. 5-Hydroxy-L-tryptophan:2-oxoglutarate aminotransferase, EC 2.6.1.1, 2.6.1.57, 2.6.1.27
   2-Oxoglutarate + 5-Hydroxy-L-tryptophan <-> L-Glutamate + 5-Hydroxyindolepyruvate  (cytosol)
   Genes: NZ_CP072018_1_154 or NZ_CP072018_1_2164 or NZ_CP072018_1_2509

9. L-erythro-4-Hydroxyglutamate:2-oxoglutarate aminotransferase, EC 2.6.1.1, 2.6.1.57, 2.6.1.27
   2-Oxoglutarate + (2S,4R)-2-amino-4-hydroxypentanedioate <-> L-Glutamate + (2R)-2-hydroxy-4-oxopentanedioate  (cytosol)
   Genes: NZ_CP072018_1_154 or NZ_CP072018_1_2164 or NZ_CP072018_1_2509

10. 4-hydroxyphenyllactate:NAD+ oxidoreductase, EC 1.1.1.110
   NAD + HPL <-> H+ + NADH + p-hydroxyphenylpyruvate  (cytosol)
   Genes: NZ_CP072018_1_1040

11. (R)-3-(4-hydroxyphenyl)lactate:NAD+ 2-oxidoreductase, EC 1.1.1.110
   NAD + (R)-3-(4-Hydroxyphenyl)lactate <-> H+ + NADH + p-hydroxyphenylpyruvate  (cytosol)
   Genes: NZ_CP072018_1_1040

12. 4-Hydroxyphenyllactate:NADP+ oxidoreductase, EC 1.1.1.110
   NADP + HPL <-> H+ + NADPH + p-hydroxyphenylpyruvate  (cytosol)
   Genes: NZ_CP072018_1_1040

13. (R)-3-(4-hydroxyphenyl)lactate:NADP+ 2-oxidoreductase, EC 1.1.1.110
   NADP + (R)-3-(4-Hydroxyphenyl)lactate <-> H+ + NADPH + p-hydroxyphenylpyruvate  (cytosol)
   Genes: NZ_CP072018_1_1040

14. Phenyllactate:NAD+ oxidoreductase, EC 1.1.1.110
   NAD + PLCT <-> H+ + NADH + Phenylpyruvate  (cytosol)
   Genes: NZ_CP072018_1_1040

15. Phenyllactate:NADP+ oxidoreductase, EC 1.1.1.110
   NADP + PLCT <-> H+ + NADPH + Phenylpyruvate  (cytosol)
   Genes: NZ_CP072018_1_1040

16. Indolelactate:NAD+ oxidoreductase, EC 1.1.1.110
   NAD + Indolelactate <-> H+ + NADH + Indolepyruvate  (cytosol)
   Genes: NZ_CP072018_1_1040

Genes: NZ_CP072018_1_154, NZ_CP072018_1_2164, NZ_CP072018_1_2509, NZ_CP072018_1_1040